One subsystem of Generated by homology with MetaCyc database (JunGeng/Microbiota-D3), a genome-scale metabolic model of Megasphaera elsdenii: 4 reactions and 4 genes.

1. L-aspartate oxidase, EC 1.4.3.16
   L-aspartate + oxygen → hydrogen peroxide + 2-iminosuccinate + H+  (system)
   Genes: WP_054336342.1

2. quinolinate synthase, EC 2.5.1.72
   glycerone phosphate + 2-iminosuccinate → phosphate + quinolinate + 2 H2O  (system)
   Genes: WP_054336341.1

3. quinolinate phosphoribosyl transferase (decarboxylating);quinolinate phosphoribosyltransferase (decarboxylating);nicotinate-nucleotide pyrophosphorylase, EC 2.4.2.19
   2 H+ + 5-phospho-alpha-D-ribose 1-diphosphate + quinolinate → CO2 + beta-nicotinate D-ribonucleotide + diphosphate  (system)
   Genes: WP_054336343.1

4. nicotinate mononucleotide adenylyltransferase;nicotinate-mononucleotide adenylyltransferase;nicotinamide mononucleotide adenylyltransferase;nicotinate nucleotide adenylyltransferase, EC 2.7.7.18
   ATP + beta-nicotinate D-ribonucleotide + H+ → nicotinate adenine dinucleotide + diphosphate  (system)
   Genes: WP_036203930.1

Subsystem: NAD de novo biosynthesis I (from aspartate)